One subsystem of Generic genome-scale metabolic model of Homo sapiens (QuantitativeBiology/ai-hackathon-humangem), a genome-scale metabolic model of Homo sapiens: 1652 reactions (part 1 of 2).

Boundary reactions, extracellular, leaves the system: 1-Acyl Phosphoglycerol; fatty acid 9-cis-retinol; adrenic acid; eicosanoate; arachidonate; ATP; Beta-Tocopherol; DPA; ceramide-1P pool; DHA; 1,2-diacylglycerol-LD-TAG pool; (4Z,7Z,10Z,13Z,16Z)-DPA; dihomo-gamma-linolenate; omega-3-arachidonic acid; elaidate; Ley Glycolipid; (S)-Glycerate; glycogenin G4G7; Glycogen, Structure 4 (Glycogenin-1,6-{2[1,4-Glc], [1,4-Glc]}); Glycogen, Structure 5 (Glycogenin-2[1,4-Glc]); palmitolate; cerotic acid; histamine; margaric acid; lignocerate; (6Z,9Z)-octadecadienoic acid; gamma-linolenate; 2-lysolecithin pool; 1-acylglycerol-3P pool; nervonic acid; PC-LD pool; PE-LD pool; PG-CL pool; (3S)-phytanic acid; PS-LD pool; pentadecylic acid; retinyl-ester; 9-cis-retinol; 11-cis-retinol; stearidonic acid; TAG-VLDL pool; (6Z,9Z,12Z,15Z,18Z,21Z)-THA; (9Z,12Z,15Z,18Z,21Z)-TPA; (6Z,9Z,12Z,15Z,18Z)-TPA; (9Z,12Z,15Z,18Z)-TTA; EPA; myristic acid; cis-vaccenic acid; Cholesterol Ester; cholesterol-ester pool; cholest-5-ene-3beta,7alpha,24(S)-triol; cholest-5-ene-3beta,7alpha,25-triol; cholest-5-ene-3beta,7alpha,27-triol; 4-aminobutanal; 6-[(1S,2R)-1,2-dihydroxy-3-triphosphooxypropyl]-7,8-dihydropterin; CTP; dGMP; dGTP; glycerone; DHAP; dTMP; dTTP; FAD; formaldehyde; glucose-1-phosphate; isomaltose; 3-keto-beta-D-galactose; lactose-6-phosphate; 3-ketolactose; gamma-glutamyl-beta-cyanoalanine; uroporphyrinogen I; coproporphyrinogen I; gamma-glutamyl-3-aminopropiononitrile; GM2; GM1; PRPP; UDP-glucose; prostaglandin H2; prostaglandin I2; CDP; dTDP; L-3-cyanoalanine; antichymotrypsin; antitrypsin; apoA1; fibrinogen; haptoglobin; plasminogen; prothrombin; MAM00186e; chitobiose; taurolithocholate; glycolithocholate; tauroursodeoxycholate; glycoursodeoxycholate; sulfochenodeoxycholate; Gm4-Pool; glutathionyl-leukotriene C4; S-glutathionyl-2-4-dinitrobenzene; S-glutathionyl-ethacrynic acid; lithocholate; ursodeoxycholate; sulfoglycolithocholate; sulfotaurolithocholate; reverse triiodthyronine; prostaglandin A1; prostaglandin A2; prostaglandin B1; prostaglandin B2; prostaglandin C1; prostaglandin C2; prostaglandin D1; prostaglandin D3; prostaglandin E3; prostaglandin F1alpha; prostaglandin F2beta; prostaglandin G2; malonyl-CoA; eicosanoyl-CoA; CoA; 3-oxodocosanoyl-CoA; spermine monoaldehyde; spermidine monoaldehyde 2; spermidine dialdehyde; hypothiocyanite; spermidine monoaldehyde 1; maltopentaose; beta-casomorphin; beta-casomorphin (1-6); neocasomorphin; neocasomorphin (1-5); apelin-13; apelin-(1-12); maltoheptaose; maltononaose; cyanosulfurous acid anion; Cyanate; 2,3-cyclic-UMP; 3-UMP; kinetensin; kinetensin 1-7; kinetensin 1-8; neuromedin N; neuromedin N(1-4); kinetensin 1-3; kinetensin 4-8; N-acetyl-seryl-aspartyl-lysyl-proline; N-acetyl-seryl-aspartate; lysyl-proline; hypochlorite.
Boundary reactions, extracellular, leaves the system: nitryl-chloride; gamma-CEHC-glucuronide; gamma-carboxyethyl-hydroxychroman; UDP-galactose; ceramide pool; D-galactosyl-N-acylsphingosine; alloxan; CDP-ethanolamine; 1,2-Diacyl-Sn-Glycerol (Didodecanoyl, N-C12:0); alpha-CEHC-glucuronide; 3-carboxy-alpha-chromanol; hepoxilin A3; 3-Hydroxy Butyryl Carnitine; 3-Hydroxydodecanoylcarnitine; 3-Hydroxydecanoylcarnitine; 3-Hydroxyhexadecenoylcarnitine; 3-Hydroxyhexadecanoylcarnitine; 3-Hydroxy-Isovaleryl Carnitine; 3-Hydroxyoctadecadienoylcarnitine; 3-Hydroxyoctadecanoyl Carnitine; 3-Hydroxy-Octadecenoyl Carnitine; 3-Hydroxy-Tetradecanoyl Carnitine; 3-Hydroxy Tetradecenoyl-7-Carnitine; 3-Hydroxy Trans7,10-Hexadecadienoyl Carnitine; 3-Hydroxy Trans5,8Tetradecadienoyl Carnitine; Decenoyl Carnitine; Decanoyl Carnitine; Sebacoyl Carnitine; Dodecanedioyl Carnitine; hexadecanedioic acid mono-L-carnitine ester; malonyl-carnitine; O-butanoylcarnitine; Succinyl Carnitine; Tiglyl Carnitine; Glutaryl Carnitine; Hexanoyl Carnitine; Adipoyl Carnitine; Octenoyl Carnitine; L-octanoylcarnitine; Suberyl Carnitine; Dodecenoyl Carnitine; dodecanoylcarnitine; Decadienoyl Carnitine; cis-erucic acid; behenic acid; docosanedioic acid; Isovaleryl Carnitine; Tetradecadienoyl Carnitine; Tetradecenoyl Carnitine; benzo[a]pyrene; naphthalene; aflatoxin B1; trichloroethene; bromobenzene; 7,12-dimethylbenz[a]anthracene; 4-(n-nitrosomethylamino)-1-(3-pyridyl)-1-butanone; 1-nitronaphthalene; 1,1-dichloroethylene; 1,2-dibromoethane; trans-4-hydroxy-L-proline; cobamide-coenzyme; D-alanyl-D-alanine; Beta-Glucans; carnosine; 3alpha,12alpha-dihydroxy-5beta-cholanate; Beta Glucan-Glycocholate Complex; beta glucan-taurocholic acid complex; beta glucan-taurodeoxycholic acid complex; Glycyl-Glycine; Glycylsarcosine; Gums; guar gum-deoxyxholic acid complex; Guar Gum-Glycocholate Complex; guar gum-taurocholic acid complex; Leucyl-Glycine; Leucylleucine; Pectin; pectin-deoxycholic acid complex; Pectin-Glycocholate Complex; pectin-taurocholic acid complex; Psyllium; psillium-glycocholic acid complex; psyllium-taurocholic acid complex; psyllium-taurodeoxycholic acid complex; S-Sulfo-L-Cysteine; taurodeoxycholate; cysteamine; dephospho-CoA; FMN; hypotaurine; phosphopantetheine; pantetheine; ubiquinone; ubiquinol; 4-hydroxyphenylpyruvate; 3-methyl-2-oxobutyrate; 2-oxo-3-methylvalerate; 4-methyl-2-oxopentanoate; 5-methylthioadenosine; TAG-extraction; chylomicron; 5-oxoproline; SAH; AICAR; anthranilate; N-carbamoyl-L-aspartate; SMCFA-blood-pool; NEFA blood pool in; (3R)-phytanic acid; VLDL; HDL; LDL; chylomicron remnant; VLDL remnant; HDL remnant; LDL remnant; NEFA blood pool out; CO2; cysteine; NH3; urate; H+; glycerol; acetate; ornithine; sulfite; phospholipids extracellular pool; methylimidazoleacetic acid; 4-aminobutyrate; dopamine; noradrenaline; 5-hydroxy-L-tryptophan; adrenaline; D-aspartate; D-alanine; ethanol; 5-formyl-THF; PNP; lactose; H2S; 1-methylnicotinamide; thiamin-P; thiamin-PPP; heme; dihydroneopterin; biocytin; heparan sulfate proteoglycan; keratan sulfate I; keratan sulfate I, degradation product 1; keratan sulfate II (core 2-linked).
Boundary reactions, extracellular, leaves the system: keratan sulfate II (core 4-linked); chondroitin sulfate A (GalNAc4S-GlcA) proteoglycan; chondroitin sulfate B - dermatan sulfate (IdoA2S-GalNAc4S) proteoglycan; chondroitin sulfate C (GalNAc6S-GlcA) proteoglycan; chondroitin sulfate D (GlcNAc6S-GlcA2S) proteoglycan; chondroitin sulfate E (GalNAc4,6diS-GlcA) proteoglycan; hyaluronate; hyaluronan biosynthesis, precursor 1; de-Fuc form of PA6; PA6; n2m2nmasn; sialyl-Tn antigen; disialyl-T antigen; estradiol-17beta 3-glucuronide; LPL; sarcosine; acetoacetate; (R)-3-hydroxybutanoate; L-lactate; D-lactate; mannose; xylitol; fructose; galactose; ADP-ribose; nicotinate; retinol; iodide; nitrite; alpha-tocotrienol; gamma-tocotrienol; ITP; dITP; hemoglobin; ascorbate; hydrogen-cyanide; homoserine; lepidimoide; leukotriene F4; malonate; oxalate; chitin-component; glucosamine; selenate; 2-acetyl-1-alkyl-sn-glycero-3-phosphocholine; 1-organyl-2-lyso-sn-glycero-3-phosphocholine; citrulline; apoC-lys; D-xylose; glycophosphatidylinositol-(GPI)-anchored-protein-precursor; 10-formyl-THF; 10-formyl-THF-glu(5); 10-formyl-THF-glu(6); 10-formyl-THF-glu(7); fatty acid pool; 13-cis-retinoyl-glucuronide; 24R,25-dihyoxyvitamin D2; (24R)-24,25-dihydroxycalciol; 4-nitrocatechol; 25-hydroxyvitamin D2; calcidiol; 2-hydroxybutyrate; 2-methylcitrate; 3,4-dihydroxyphenylethyleneglycol; L-dopa; cGMP; L-3-amino-isobutanoate; D-3-amino-isobutanoate; 4-hydroxy-debrisoquine; 4-hydroxyphenylacetate; isocaproic-aldehyde; 4-hydroxy-tolbutamide; 4-nitrophenyl-sulfate; 4-pyridoxate; 5-alpha-dihydrotestosterone; 5alpha-dihydrotestosterone-glucuronide; 5alpha-dihydrotestosterone-sulfate; pentaglutamyl-folate(DHF); 5-hydroxy-omeprazole; 5-methyl-THF; pentaglutamyl-folate(THF); hexaglutamyl-folate(DHF); 6beta-hydroxytestosterone; hexaglutamyl-folate(THF); heptaglutamyl-folate(DHF); heptaglutamyl-folate(THF); L-arabitol; acetaldehyde; acetone; type III A glycolipid; type IIIAb; N-acetylglucosamine; acetylcholine; sialyl(1,3)-sialyl(2,6)-galactosylgloboside; sialyl(2,3)-sialyl(2,6)-galactosylgloboside; 3,8-LD1; disialylgalactosylgloboside; VI3NeuAc-nLc6Cer; adenine; adenosine; ADP; ADP-ribose-2-phosphate; etiocholan-3alpha-ol-17-one 3-glucuronide; 1-alkyl-2-lysoglycerol-3-phosphocholine; AKG; beta-alanine; aldosterone; AMP; androsterone; androsterone-glucuronide; antipyrine; alpha-pinene-oxide; (+)-alpha-pinene; 20alpha-hydroxy-4-pregnen-3-one; L-arabinose; bilirubin-bisglucuronoside; bilirubin-monoglucuronoside; bilirubin; cAMP; beta-carotene; (-)-trans-carveol; calcitroic acid; cys-gly; cholate; glycocholate; taurocholate; glycochenodeoxycholate; taurochenodeoxycholate; citrate; CMP; CO; coumarin; creatine; cytosine; corticosterone; cytidine; deoxycytidine; deoxyadenosine; 5-deoxyadenosine; debrisoquin; deoxyguanosine; dehydroascorbic acid; dehydroepiandrosterone sulfate; dihydrofolate; digalactosylceramidesulfate; deoxyinosine; edaravone; 2,6-dimethylheptanoyl-carnitine; dopamine-3-O-sulfate; deoxyribose.
Boundary reactions, extracellular, leaves the system: deoxyuridine; aflatoxin B1-exo-8,9-epoxide; ebastine; hydroxylated-ebastine; 16-glucuronide-estriol; estrone-glucuronide; estrone 3-sulfate; formate; III3Fuc-nLc6Cer; Leb Glycolipid; fucacgalfucgalacglcgalgluside heparan sulfate; IV3NeuAc,III3Fuc-nLc4Cer; IV3Neu5Ac,III4Fuc-Lc4Cer; fucfuc132galacglcgal14acglcgalgluside heparan sulfate; fucfucfucgalacglc13galacglcgal14acglcgalgluside heparan sulfate; fucfucfucgalacglcgal14acglcgalgluside heparan sulfate; lacto-N-fucopentaosyl-III-ceramide; fucgalfucgalacglcgalgluside heparan sulfate; fucosyl-galactosylgloboside; 6-deoxy-L-galactose; gal-glcnac-gal-globoside; galfuc12gal14acglcgalgluside heparan sulfate; galgalfucfucgalacglcgalacglcgal14acglcgalgluside heparan sulfate; galgalgalthcrm heparan sulfate; globoside; GD1beta; (5-L-glutamyl)-L-amino acid; GD1c; GDP; betaine; glycerate; GMP; GP1c; GP1calpha; GQ1b; GQ1balpha; guanosine; GT1a; GSSG; GSH; GTP; guanine; H2O2; 4-hydroxy-17beta-estradiol; umbelliferone; 6-hydroxypaclitaxel; IDP; IMP; inosine; leukotriene A4; leukotriene B4; leukotriene C4; LTD4; leukotriene E4; limonene; maltose; maltotriose; methanol; L-metanephrine; 3-mercaptolactate-cysteine-disulfide; methylglyoxal; NAD+; NADP+; nifedipine; hydroxy-nifedipine; NO; norepinephrine sulfate; O2-; 9-O-acetylated-GD3; 9-O-acetylated-GT3; hydroxide; omeprazole; (1R,2S)-naphthalene 1,2-oxide; [protein]-L-lysine; perillyl alcohol; phenylacetylglutamine; phylloquinone; progesterone; D-proline; prostaglandin D2; prostaglandin E1; prostaglandin E2; prostaglandin F2alpha; pyridoxamine; pyridoxal; ribitol; retinoyl-glucuronide; ribose; D-serine; (S)-3-sulfolactate; sphingosylphosphorylcholine; sphinganine-1-phosphate; sphingosine-1-phosphate; serotonin; starch structure 1; starch structure 2; succinate; sucrose; D-tagatose; taurine; paclitaxel; thiocyanate; THF; thymine; thyroxine; tolbutamide; trehalose; triiodothyronine; 3,5,3-triiodothyronine-4-sulfate; testosterone; testosterone glucuronide; testosterone sulfate; thiosulfate; thromboxane A2; tyramine-O-sulfate; UDP; UMP; uracil; urea; uridine; UTP; vitamin D2; vitamin D3; 12-hydroxydodecanoic acid; 14-hydroxytetradecanoic acid; 16-hydroxyhexadecanoic acid; 19-hydroxytestosterone; galactosylglycerol; maltodecaose; phenylacetylglycine; XTP; itaconate; estriol; etiocholanolone; D-ornithine; D-arginine; ADP-glucose; ADP-mannose; D-ribulose; creatinine; glucose-1,6-bisphosphate; hyodeoxycholate; glycodeoxycholate; L-iduronic acid; 4-nitrophenyl-phosphate; 5-L-gamma-glutamyl; agmatine; D-glucitol; G00022; G00032.
Boundary reactions, extracellular, leaves the system: G00086; N-acetyl-D-mannosamine; orotate; pyridoxal-phosphate; spermine dialdehyde; xanthurenate; homovanillate; G00040; G00079; G00082; G00083; V3(NeuAc)2-Gb5Cer; n5m2masn; coproporphyrin I; coproporphyrin III; gpi_sig; dgpi_prot heparan sulfate; dem2emgacpail_prot heparan sulfate; glcnac-alpha-1,4-core 2; 3-deoxy-D-glycero-D-galacto-2-nonulosonic acid; eumelanin; core 5; core 7; core 8; mem2emgacpail_prot heparan sulfate; 4-hydroxy-all-trans-retinoate; m3gacpail_prot heparan sulfate; spermine; dolichol; glycogen; albumin; propanoate; butyrate; valeric acid; hexanoic acid; heptylic acid; octanoic acid; nonanoic acid; decanoic acid; undecylic acid; 2-phospho-D-glycerate; 5-hydroxyindoleacetate; 3-ureidopropionate; phosphocholine; L-cystathionine; dCMP; dimethylglycine; ethanolamine-phosphate; sn-glycerol-3-PC; glyceraldehyde; guanidinoacetate; homocysteine; isocitrate; 4-hydroxy-2-quinolinecarboxylic acid; L-2-aminoadipate; kynurenine; PEP; quinolinate; xanthosine-5-phosphate; xanthosine; 3-phospho-D-glycerate; 3-hydroxyanthranilate; UDP-glucuronate; 3-hydroxy-L-kynurenine; nicotinate ribonucleotide; orotidine-5-phosphate; sn-glycerol-3-phosphate; argininosuccinate; O-acetylcarnitine; O-propanoylcarnitine; (6Z,9Z)-octadecadienoylcarnitine; octadecenoylcarnitine(5); stearoylcarnitine; L-palmitoylcarnitine; palmitoleoyl-carnitine; 3-Methyl-Thio-Propionate; biomass; chenodiol; LacCer pool; Chylomicron Lipoprotein; steroids; xenobiotics; arachidonate derivatives; 1,2-diacylglycerol-LD-PC pool; N-formyl-L-glutamate; alpha-muricholic acid; beta-muricholic acid; dehydrocholic acid; tauro-alpha-muricholic acid; omega-muricholic acid; taurohyocholic acid; glycohyocholic acid; glycohyodeoxycholic acid; glycodehydrocholic acid; hyocholic acid; tauro-omega-muricholic acid; tauro-beta-muricholic acid; murideoxycholic acid; taurodehydrocholic acid; tauro-hyodeoxycholic acid; 8,9-EET; 12(S)-HPETE; 15(S)-HPETE; 15-keto-prostaglandin F2alpha; 21-hydroxypregnenolone; 2-oxoadipate; 4-hydroxyphenyllactate; 3-hydroxyisobutyrate; hydracrylate; 3-(3-Hydroxy-Phenyl)Propionate Hydroxy Derivative Glucuronide; 3-Methylhistidine; 3-ureidoisobutyrate; 4-acetamidobutanoate; gamma-butyrobetaine; dihydrothymine; 5,6-Dihydrouracil; 5(S)-HPETE; provitamin D3; Acetyl-Glycine; Acetyl-L-Lysine; N-acetylornithine; Acetyl-Threonine; adipic acid; 2-hydroxyadipic acid; SAM; 19-Hydroxyandrost-4-Ene-3,17-Dione; O-Arachidonoyl Ethanolamine; biliverdin; (S)-2-aminobutanoate; N-acetylmethionine; 13(S)-HPODE; 5(S)-HETE; prostaglandin J2; lipoxin A4; lipoxin B4; anandamide; 5,6-EET; 11,12-EET; 14,15-EET; 9(10)-EpOME; 12(13)-EpOME; 6-oxo-prostaglandin F1alpha; 5beta-cholestane-3alpha,7alpha,12alpha,24s,25-pentol; 8-Dehydrocholesterol; N-acetyl-L-alanine; N-acetyl-L-asparagine; 3-hydroxyisovaleric acid; 3-O-methyldopa; 6-trans-LTB4; 15(S)-HETrE.
Boundary reactions, extracellular, leaves the system: (11Z,14Z)-eicosadienoic acid; 15-deoxy-delta-12,14-PGD2; androsterone sulfate; 5,12,20-TriHETE; 15(S)-HEPE; leukotriene B5; 14,15-DiHETE; cortisone; C12:0-Ethanolamide, Didecanoyl Ethanolamide; Dihomo-Gamma-Linolenoyl Ethanolamide; Docosahexaenoyl Ethanolamide; Docosatetraenoyl Ethanolamide (22:4, Delta 7, 10, 13, 16); dodecanedioic acid; (9E)-octadecenoylcarnitine; N-formimino-L-glutamate; methylmalonate; Heptadecanoyl Thanolamide (C17:0); Hexadecenoyl Ethanolamide, C16:1-Ethanolamide (Delta 9); Hexadecanediocacid; homogentisate; homocarnosine; Homocitrulline; hexanoyl-CoA; 20-COOH-LTB4; 20-OH-LTB4; Linoleoyl Ethanolamide; linoleic-carnitine; L-pipecolate; lathosterol; 1-Arachidonoyl Glycerol; 1-Linoleoylglycerol; 1-Oleoylglycerol; 1-Palmitoylglycerol; 1-Stearoylglycerol; (R)-mevalonate; inositol-1-phosphate; N-acetyl-L-aspartate; N-(omega)-hydroxyarginine; Oleoyl Ethanolamide; 1-Arachidonoylglycerophosphoinositol; 1-Palmitoylglycerophosphoinositol; 1-Stearoylglycerophosphoinositol; 2-Linoleoylglycerophosphocholine; 2-Oleoylglycerophosphocholine; 2-Palmitoylglycerophosphocholine; 2-Stearoylglycerophosphocholine; 1-Arachidonoyl-Glycero-3-Phosphocholine; 1-Docosahexaenoylglycerophosphocholine; 1-Eicosadienoylglycerophosphocholine (Delta 11,14); 1-Eicosatrienoylglycerophosphocholine (Delta 11, 14, 17); 1-Heptadecanoylglycerophosphocholine; 1-Linoleoylglycerophosphocholine (Delta 9,12); 1-Myristoylglycerophosphocholine; 1-Pentadecanoylglycerophosphocholine, Sn1-Lpc (15:0); 1-Octadeca-Trienoylglycerophosphocholine, Sn1-Lpc (18:3, Delta 9, 12, 15); 1-Octadeca-Trienoylglycerophosphocholine, Sn1-Lpc (18:3, Delta 6, 9, 12); 1-Nonadecanoylglycerophosphocholine, Sn1-Lpc (19:0); 1-Eicosenoylglycerophosphocholine (Delta 11) ,Sn1-Lpc (20:1); 1-Dihomo-Linolenoylglycerophosphocholine (20:3, Delta 8, 11, 14), Lysopc A C20:3; 1-Eicosatetraenoylglycerophosphocholine (Delta 8, 11, 14, 17), Sn1-Lpc (20:4); 1-Eicosapentenoylglycerophosphocholine (Delta 5, 8, 11, 14, 17), Sn1-Lpc (20:5); 1-Docosatetraenoylglycerophosphocholine (Delta 7, 10, 13, 16), Sn1-Lpc (22:4); 1-Docosapentenoylglycerophosphocholine (Delta 7, 10, 13, 16, 19), Sn1-Lpc (22:5)-W3; 1-Docosapentenoylglycerophosphocholine (Delta 4, 7, 10, 13, 16), Sn1-Lpc (22:5)-W6; 1-Docosahexenoylglycerophosphocholine (Delta 4, 7, 10, 13, 16, 19), Sn1-Lpc (22:6); 1-Lignocericylglycerophosphocholine (24:0), Lysopc A C24; Lysopc A C26:1 (Delta 5); Lysopc A C28:0; Lysopc A C28:1 (Delta 5); 1-Oleoylglycerophosphocholine (Delta 9); 1-Palmitoylglycerophosphocholine; 1-Palmitoleoylglycerophosphocholine (Delta 9); 1-Stearoylglycerophosphocholine; L-hydroxylysine; 1-Didecanoylglycerophosphoethanolamine (C12:0 Pe); 1-Tridecanoylglycerophosphoethanolamine (C13:0 Pe); 1-Myristoylglycerophosphoethanolamine (C14:0 Pe); 1-Pentadecanoylglycerophosphoethanolamine (C15:0 Pe); 1-Hexadecenoylglycerophosphoethanolamine (C16:1 Pe, Delta 9); 1-Heptadecanoylglycerophosphoethanolamine (C17:0 Pe); 1-Eicosatrienoylglycerophosphoethanolamine (Delta 11, 14, 17), Lpe (20:3); 1-Docosatetraenoyglycerophosphoethanolamine (22:4, Delta 7, 10, 13, 16); 1-Docosahexenoylglyceroethanolamine (Delta 4, 7, 10, 13, 16, 19), Lpe (22:6); 2-Linoleoylglycerophosphoethanolamine; 1-Arachidonoyl-Sn-Glycero-3-Phosphoethanolamine; 1-Dihomo-Linolenoylglycerophosphoethanolamine (20:3, Delta 8, 11, 14); 1-Linoleoylglycerophosphoethanolamine (Delta 9,12); Pentadecanoyl Thanolamide (C15:0); 1-Oleoylglycerophosphoethanolamine (Delta 9); 1-Palmitoylglycerophosphoethanolamine; 1-Stearoylglycerophosphoethanolamine; Palmitoylethanolamide; saccharopine; sebacic acid; Sm (D18:0/24:1), Sphingomyelin; Sm (D18:1/14:0), Sphingomyelin; Sm (D18:1/15:0), Sphingomyelin; Sm (D18:1/16:0), Sphingomyelin; Sm (D18:1/16:1), Sphingomyelin; Sm (D18:1/17:0), Sphingomyelin; Sm (D18:1/18:0), Sphingomyelin; Sm (D18:1/18:1), Sphingomyelin; Sm (D18:1/20:0), Sphingomyelin; Sm (D18:1/20:1), Sphingomyelin; Sm (D18:1/21:0), Sphingomyelin; Sm (D18:1/22:0), Sphingomyelin; Sm (D18:1/22:1), Sphingomyelin; Sm (D18:1/23:0), Sphingomyelin; Sm (D18:0/24:0), Sphingomyelin; Sm (D18:0/25:0), Sphingomyelin; Stearoyl Ethanolamide; suberic acid; cia-5,8, tetradecadienoic acid; C14:0-Ethanolamide, Tetradecanoyl Ethanolamide; threonate; N6,N6,N6-trimethyl-L-lysine; Tridecanoyl Thanolamide (C13:0); tetradecenoylcarnitine(5); thromboxane B2; urocanate; 20-HETE; 1-Vaccenoyl-Cholesterol, Cholesterol-Ester (18:1, Delta 11); 1-Linoleoyl-Cholesterol, Cholesterol-Ester (18:2, Delta 9, 12); 1-Gamma-Linolenoyl-Cholesterol, Cholesterol-Ester (18:3, Delta 6, 9, 12); Cholesteryl Arachidonate, Cholesterol-Ester (20:4, Delta 5,8,11,14); cholesteryl (5Z,8Z,11Z,14Z,17Z)-eicosapentaenoate; Cholesteryl Docosahexanoate, Cholesterol-Ester (22:6, Delta 4,7,10,13,16,19); Acetyl Isoleucine (Chemspider Id: 9964364); N-Acetylleucine; Acetylhomoserine; 3-(3-Hydroxy-Phenyl)Propionate; 3-methoxytyramine; 5-aminolevulinate; D-Arabitol; N-acetyl-L-glutamate; allantoin; cis-gondoic acid; lauric acid; Glycerol 2-Phosphate; glycolate; L-cysteate; OAA; phenylacetate; Phenyllactate; 3-phosphoserine; (9E)-tetradecenoic acid; 3-hydroxycinnamic acid; hippurate; benzoate; P-Cresol.

Subsystem: Exchange/demand reactions